. (ModelSEED/MicrobiomeNotebooks): Valine, leucine and isoleucine degradation
Organism: an organism or community that the file does not name
6 reactions and 6 genes.
The model file names no subsystems; reactions are grouped by the subsystem or pathway that their identifiers have in BiGG, VMH, KEGG or MetaCyc, so a group may be only a fragment of its pathway.

reaction | equation | compartment | EC | gene rule | PMID
Propanoyl-CoA:carbon-dioxide ligase (ADP-forming) | ATP + Propionyl-CoA + H2CO3 → ADP + Phosphate + H+ + D-methylmalonyl-CoA | cytosol | 6.4.1.3 | NCJBIN_08720 or NCJBIN_18510 | -
Methylmalonyl-CoA epimerase | L-methylmalonyl-CoA ⇌ D-methylmalonyl-CoA | cytosol | 5.1.99.1 | NCJBIN_14345 | -
L-Isoleucine:2-oxoglutarate aminotransferase | 2-Oxoglutarate + L-Isoleucine ⇌ L-Glutamate + 3MOP | cytosol | 2.6.1.42 | NCJBIN_01510 | -
L-Valine:2-oxoglutarate aminotransferase | 2-Oxoglutarate + L-Valine ⇌ L-Glutamate + 3-Methyl-2-oxobutanoate | cytosol | 2.6.1.42, 2.6.1.6 | NCJBIN_01510 | -
L-Leucine:2-oxoglutarate aminotransferase | 2-Oxoglutarate + L-Leucine ⇌ L-Glutamate + 4MOP | cytosol | 2.6.1.42, 2.6.1.6, 2.6.1.67 | NCJBIN_01510 | -
(R)-Methylmalonyl-CoA CoA-carbonylmutase | Succinyl-CoA → L-methylmalonyl-CoA | cytosol | 5.4.99.2 | NCJBIN_01725 and NCJBIN_01720 and NCJBIN_01725 | -

Genes: NCJBIN_08720, NCJBIN_18510, NCJBIN_01510, NCJBIN_14345, NCJBIN_01725, NCJBIN_01720